Path2Models BMID000000141782: Fluorobenzoate degradation
Organism: Methanoculleus marisnigri (strain ATCC 35101 / DSM 1498 / JR1)
2 reactions and 1 gene.
The model assigns no subsystems; reactions are grouped by the KEGG pathway of their KEGG reaction, so a group may be only a fragment of its pathway. Arrows are two-way because the pipeline did not curate directions.

reaction | equation | compartment | EC | gene rule | PMID
MNXR60665_i: 4-fluoromuconolactone lactonohydrolase | H2O + 4-Fluoromuconolactone <=> 2 H(+) + maleylacetate + fluoride | intracellular | 3.1.1.45 | MEMAR_RS04485 | -
MNXR60664_i: 5-fluoromuconolactone lactonohydrolase | H2O + 5-Fluoromuconolactone <=> 2 H(+) + maleylacetate + fluoride | intracellular | 3.1.1.45 | MEMAR_RS04485 | -